Vitamins and Cofactor Biosynthesis in Bifidobacterium thermophilum RBL67
Subsystem of EMBL GEMs Bifidobacterium thermophilum RBL67, a genome-scale metabolic model of Bifidobacterium thermophilum RBL67. It holds 5 reactions and 3 genes.
The model file names no subsystems; reactions are grouped by the subsystem or pathway that their identifiers have in BiGG, VMH, KEGG or MetaCyc, so a group may be only a fragment of its pathway.

1. Hydroxymethylpyrimidine kinase (CTP)
   4-Amino-5-hydroxymethyl-2-methylpyrimidine + CTP -> 4-Amino-2-methyl-5-phosphomethylpyrimidine + CDP + H+  (cytosol)
   Genes: WP_026650598.1

2. Hydroxymethylpyrimidine kinase (UTP)
   4-Amino-5-hydroxymethyl-2-methylpyrimidine + UTP -> 4-Amino-2-methyl-5-phosphomethylpyrimidine + H+ + UDP  (cytosol)
   Genes: WP_026650598.1

3. Hydroxymethylpyrimidine kinase (GTP)
   4-Amino-5-hydroxymethyl-2-methylpyrimidine + GTP -> 4-Amino-2-methyl-5-phosphomethylpyrimidine + GDP + H+  (cytosol)
   Genes: WP_026650598.1

4. 2C-methyl-D-erythritol 2,4 cyclodiphosphate dehydratase
   2-C-methyl-D-erythritol 2,4-cyclodiphosphate + H+ + Ferredoxin (reduced form 4:2) -> 1-hydroxy-2-methyl-2-(E)-butenyl 4-diphosphate + H2O + Ferredoxin (oxidized form 4:2)  (cytosol)
   Genes: WP_026650601.1

5. Phosphopantothenate-cysteine ligase, EC 6.3.2.5
   D-4'-Phosphopantothenate + CTP + L-Cysteine -> N-((R)-4-Phosphopantothenoyl)-L-cysteine + CDP + H+ + Phosphate  (cytosol)
   Genes: WP_015450771.1